Galactose metabolism in Gardnerella vaginalis
Subsystem of 2702.441 (emmamglass/bacterialvaginosis_interactions), a genome-scale metabolic model of Gardnerella vaginalis. It holds 6 reactions and 17 genes.
The model file names no subsystems; reactions are grouped by the subsystem or pathway that their identifiers have in BiGG, VMH, KEGG or MetaCyc, so a group may be only a fragment of its pathway.
The model names genes by KEGG entries, such as gvg:HMPREF0421_21182. These are probably homologs, not this organism's own genes.

1. ATP:D-galactose 1-phosphotransferase, EC 2.7.1.6
   Galactose + ATP <=> D-Galactose 1-phosphate + ADP + H+  (cytosol)
   Genes: gvg:HMPREF0421_21182

2. UDPglucose:alpha-D-galactose-1-phosphate uridylyltransferase, EC 2.7.7.12
   UDP-glucose + D-Galactose 1-phosphate <=> UDP-galactose + Glucose-1-phosphate  (cytosol)
   Genes: gvh:HMPREF9231_0439 or gvg:HMPREF0421_21183

3. 4-epimerase, EC 5.1.3.2
   UDP-glucose <=> UDP-galactose  (cytosol)
   Genes: gvg:HMPREF0421_21174 or con:TQ29_09885

4. UDP-D-galactopyranose furanomutase, EC 5.4.99.9
   UDP-galactose <=> UDP-D-galacto-1,4-furanose  (cytosol)
   Genes: lacy:A4V08_23345 or gvg:HMPREF0421_20414

5. Lactose galactohydrolase, EC 3.2.1.108
   beta-Lactose + H2O <=> beta D-Galactose + ALPHA-D-GLUCOSE  (cytosol)
   Genes: gvh:HMPREF9231_1385 or lrs:PX52LOC_03356 or gvg:HMPREF0421_21246 or tit:Thit_0052 or alus:STSP2_02529 or gvg:HMPREF0421_21247

6. Sucrose Alpha-Glucohydrolase, EC 3.2.1.10, 3.2.1.20, 3.2.1.26
   Sucrose + H2O <=> D-Fructose + ALPHA-D-GLUCOSE  (cytosol)
   Genes: bfr:BF1397 or gvg:HMPREF0421_20204 or ane:AN27039_2097 or gwc:GWCH70_0704